Cardiolipin Biosynthesis CL(18:4(6Z,9Z,12Z,15Z)/18:1(9Z)/16:1(9Z)/20:2(11Z,14Z)) (SMP0660249)

Organism: Rattus norvegicus
Category: Metabolite Pathway / Metabolic
Propagated by homology from SMP0219665

Description
Cardiolipin (CL) is an important component of the inner mitochondrial membrane where it constitutes about 20% of the total lipid composition. It is essential for the optimal function of numerous enzymes that are involved in mitochondrial energy metabolism (Wikipedia). Cardiolipin biosynthesis occurs mainly in the mitochondria, but there also exists an alternative synthesis route for CDP-diacylglycerol that takes place in the endoplasmic reticulum. This second route may supplement this pathway. All membrane-localized enzymes are coloured dark green in the image. First, dihydroxyacetone phosphate (or glycerone phosphate) from glycolysis is used by the cytosolic enzyme glycerol-3-phosphate dehydrogenase [NAD(+)] to synthesize sn-glycerol 3-phosphate. Second, the mitochondrial outer membrane enzyme glycerol-3-phosphate acyltransferase esterifies an acyl-group to the sn-1 position of sn-glycerol 3-phosphate to form 1-acyl-sn-glycerol 3-phosphate (lysophosphatidic acid or LPA). Third, the enzyme 1-acyl-sn-glycerol-3-phosphate acyltransferase converts LPA into phosphatidic acid (PA or 1,2-diacyl-sn-glycerol 3-phosphate) by esterifying an acyl-group to the sn-2 position of the glycerol backbone. PA is then transferred to the inner mitochondrial membrane to continue cardiolipin synthesis. Fourth, magnesium-dependent phosphatidate cytidylyltransferase catalyzes the conversion of PA into CDP-diacylglycerol. Fifth, CDP-diacylglycerol--glycerol-3-phosphate 3-phosphatidyltransferase synthesizes phosphatidylglycerophosphate (PGP). Sixth, phosphatidylglycerophosphatase and protein-tyrosine phosphatase dephosphorylates PGP to form phosphatidylglycerol (PG). Last, cardiolipin synthase catalyzes the synthesis of cardiolipin by transferring a phosphatidyl group from a second CDP-diacylglycerol to PG. It requires a divalent metal cation cofactor.

References
PMID 15057822, PMID 22673903, PMID 15489334, PMID 15632090